lupulone and humulone biosynthesis in an organism or community that the file does not name
Subsystem of Mada85 (Talon-Jost/SynCom), a genome-scale metabolic model of an organism or community that the file does not name. It holds 3 reactions and 1 gene.

1. Acetate:CoA ligase (AMP-forming) (rxn00175_c0), EC 6.2.1.1
   ATP + CoA + Acetate -> PPi + H+ + AMP + Acetyl-CoA  (cytosol)
   Genes: gnl_DSMZ_unitig_0_quiver_consensus_2781453_2783348

2. ATP:acetate adenylyltransferase (rxn00226_c0), EC 6.2.1.1
   ATP + Acetate -> PPi + Acetyl adenylate  (cytosol)
   Genes: gnl_DSMZ_unitig_0_quiver_consensus_2781453_2783348

3. acetyl adenylate:CoA acetyltransferase (rxn00176_c0), EC 6.2.1.1
   CoA + Acetyl adenylate -> H+ + AMP + Acetyl-CoA  (cytosol)
   Genes: gnl_DSMZ_unitig_0_quiver_consensus_2781453_2783348